Organism: Homo sapiens
Category: Metabolite Pathway / Metabolic

Summary
A triglyceride (TG, triacylglycerol, TAG, or triacylglyceride) is an ester derived from glycerol and three fatty acids. Triglycerides are the main constituents of body fat in humans and other animals, as well as vegetable fat. They are also present in the blood to enable the bidirectional transference of adipose fat and blood glucose from the liver, and are a major component of human skin oils. (Wikipedia) De novo biosynthesis of triglycerides is also known as the phosphatidic acid pathway, and it is mainly associated with the liver and adipose tissue. All membrane-localized enzymes are coloured dark green in the image. First, dihydroxyacetone phosphate (or glycerone phosphate) from glycolysis is used by the cytosolic enzyme glycerol-3-phosphate dehydrogenase [NAD(+)] to synthesize sn-glycerol 3-phosphate. Second, the mitochondrial outer membrane enzyme glycerol-3-phosphate acyltransferase esterifies an acyl-group to the sn-1 position of sn-glycerol 3-phosphate to form 1-acyl-sn-glycerol 3-phosphate (lysophosphatidic acid or LPA). The next three steps are localized to the endoplasmic reticulum membrane. The enzyme 1-acyl-sn-glycerol-3-phosphate acyltransferase converts LPA into phosphatidic acid (1,2-diacyl-sn-glycerol 3-phosphate) by esterifying an acyl-group to the sn-2 position of the glycerol backbone. Next, magnesium-dependent phosphatidate phosphatase catalyzes the conversion of phosphatidic acid into diacylglycerol. Last, the enzyme diacylglycerol O-acyltransferase synthesizes triacylglycerol from diacylglycerol and a fatty acyl-CoA.

Proteins
1-acyl-sn-glycerol-3-phosphate acyltransferase alpha (AGPAT1, Q99943); Diacylglycerol O-acyltransferase 1 (DGAT1, O75907); Glycerol-3-phosphate acyltransferase 1, mitochondrial (GPAM, Q9HCL2); Glycerol-3-phosphate dehydrogenase [NAD(+)], cytoplasmic (GPD1, P21695); Phosphatidate phosphatase LPIN1 (LPIN1, Q14693)

Metabolites
Coenzyme A; DG(18:0/18:3(6Z,9Z,12Z)/0:0); Dihydroxyacetone phosphate; Glycerol 3-phosphate; Hydrogen Ion; LPA(18:0/0:0); Linoleoyl-CoA; NAD; NADH; PA(18:0/18:3(6Z,9Z,12Z)); Phosphate; Stearoyl-CoA; TG(18:0/18:3(6Z,9Z,12Z)/18:2(9Z,12Z)); Water; gamma-Linolenoyl-CoA

Reactions and transport
1. NADH + Dihydroxyacetone phosphate + Hydrogen Ion => NAD + Glycerol 3-phosphate; catalyst: Glycerol-3-phosphate dehydrogenase [NAD(+)], cytoplasmic (GPD1)
2. Stearoyl-CoA + Glycerol 3-phosphate => Coenzyme A + LPA(18:0/0:0); catalyst: Glycerol-3-phosphate acyltransferase 1, mitochondrial (GPAM)
3. LPA(18:0/0:0) + gamma-Linolenoyl-CoA => Coenzyme A + PA(18:0/18:3(6Z,9Z,12Z)); catalyst: 1-acyl-sn-glycerol-3-phosphate acyltransferase alpha (AGPAT1)
4. PA(18:0/18:3(6Z,9Z,12Z)) + Water => DG(18:0/18:3(6Z,9Z,12Z)/0:0) + Phosphate; catalyst: Phosphatidate phosphatase LPIN1 (LPIN1)
5. Linoleoyl-CoA + DG(18:0/18:3(6Z,9Z,12Z)/0:0) => Coenzyme A + TG(18:0/18:3(6Z,9Z,12Z)/18:2(9Z,12Z)); catalyst: Diacylglycerol O-acyltransferase 1 (DGAT1)

Linked pathways
Glycolysis via Dihydroxyacetone phosphate

References
PMID 18238778, PMID 21873652, PMID 16214399, PMID 8944226, PMID 24549054, PMID 7772607, PMID 14702039, PMID 17974005

Pathway: De Novo Triacylglycerol Biosynthesis TG(18:0/18:3(6Z,9Z,12Z)/18:2(9Z,12Z)) (SMP0018612, PW019487)